Glycerophospholipid metabolism in Bacillus cereus VDM006 (part 2 of 2)
Subsystem of AGORA2 Bacillus cereus VDM006, a genome-scale metabolic model of Bacillus cereus VDM006, version 2.01. It holds 203 reactions and 95 genes.

103. isotetradecanoyl-phosphatidate cytidylyltransferase, EC 2.7.7.41
   CTP + H+ + 1,2-diisotetradecanoyl-sn-glycerol 3-phosphate (12-methyl-tridecanoyl, iso-C14) => CDP-1,2-diisotetradecanoylglycerol (12-methyl-tridecanoyl, iso-C14) + Diphosphate  (cytosol)
   Genes: KOW_RS19285 or WP_016115954.1

104. isotetradecanoyl-CDPdiacylglycerolsn-glycerol-3-phosphate 3-phosphatidyltransferase, EC 2.7.8.5
   CDP-1,2-diisotetradecanoylglycerol (12-methyl-tridecanoyl, iso-C14) + Glycerol 3-phosphate => CMP + H+ + Phosphatidylglycerophosphate (12-methyltridecanoyl, iso-C14)  (cytosol)
   Genes: WP_016115919.1 or KOW_RS19070

105. isotetradecanoyl-Phosphatidylglycerophosphate phosphohydrolase, EC 3.1.3.27
   H2O + Phosphatidylglycerophosphate (12-methyltridecanoyl, iso-C14) => Phosphatidylglycerol (12-methyltridecanoyl, iso-C14) + phosphate  (cytosol)
   Genes: WP_016112363.1 or (WP_016113898.1 or KOW_RS10825 or KOW_RS06085 or WP_016114758.1 or WP_016116749.1 or KOW_RS23905)

106. isotetradecanoyl-CDPdiacylglycerol-serine O-phosphatidyltransferase, EC 2.7.8.8
   CDP-1,2-diisotetradecanoylglycerol (12-methyl-tridecanoyl, iso-C14) + L-serine => CMP + H+ + Phosphatidylserine (12-methyl-tridecanoyl, iso-C14)  (cytosol)
   Genes: WP_026008425.1 or KOW_RS06705 or KOW_RS12095 or WP_016115000.1

107. isotetradecanoyl-phosphatidylserine decarboxylase, EC 4.1.1.65
   H+ + Phosphatidylserine (12-methyl-tridecanoyl, iso-C14) => CO2 + Phosphatidylethanolamine (12-methyl-tridecanoyl, iso-C14)  (cytosol)
   Genes: KOW_RS21875 or WP_016116394.1

108. isopentadecanoyl-glycerol-3-phosphate O-acyltransferase, EC 2.3.1.15
   Glycerol 3-phosphate + H+ + fa3coa,Iso-C15:0 CoA Isopentadecanoyl-CoA => 1-isopentadecanoyl-sn-glycerol 3-phosphate (13-methyl-tetradecanoyl, iso-C15) + CoA  (cytosol)
   Genes: (WP_016131792.1 or WP_033671174.1) or (KOW_RS19440 and KOW_RS17595)

109. isopentadecanoyl-1-acylglycerol-3-phosphate O-acyltransferase, EC 2.3.1.51
   1-isopentadecanoyl-sn-glycerol 3-phosphate (13-methyl-tetradecanoyl, iso-C15) + fa3coa,Iso-C15:0 CoA Isopentadecanoyl-CoA => CoA + H+ + 1,2-diisopentadecanoyl-sn-glycerol 3-phosphate (13-methyl-tetradecanoyl, iso-C15)  (cytosol)
   Genes: KOW_RS10540 or KOW_RS25275

110. isopentadecanoyl-phosphatidate cytidylyltransferase, EC 2.7.7.41
   CTP + H+ + 1,2-diisopentadecanoyl-sn-glycerol 3-phosphate (13-methyl-tetradecanoyl, iso-C15) => CDP-1,2-diisopentadecanoylglycerol (13-methyl-tetradecanoyl, iso-C15) + Diphosphate  (cytosol)
   Genes: KOW_RS19285 or WP_016115954.1

111. isopentadecanoyl-CDPdiacylglycerolsn-glycerol-3-phosphate 3-phosphatidyltransferase, EC 2.7.8.5
   CDP-1,2-diisopentadecanoylglycerol (13-methyl-tetradecanoyl, iso-C15) + Glycerol 3-phosphate => CMP + H+ + Phosphatidylglycerophosphate (13-methyltetradecanoyl, iso-C15)  (cytosol)
   Genes: WP_016115919.1 or KOW_RS19070

112. isopentadecanoyl-Phosphatidylglycerophosphate phosphohydrolase, EC 3.1.3.27
   H2O + Phosphatidylglycerophosphate (13-methyltetradecanoyl, iso-C15) => Phosphatidylglycerol (13-methyltetradecanoyl, iso-C15) + phosphate  (cytosol)
   Genes: WP_016112363.1 or (WP_016113898.1 or KOW_RS10825 or KOW_RS06085 or WP_016114758.1 or WP_016116749.1 or KOW_RS23905)

113. isopentadecanoyl-CDPdiacylglycerol-serine O-phosphatidyltransferase, EC 2.7.8.8
   CDP-1,2-diisopentadecanoylglycerol (13-methyl-tetradecanoyl, iso-C15) + L-serine => CMP + H+ + Phosphatidylserine (13-methyl-tetradecanoyl, iso-C15)  (cytosol)
   Genes: KOW_RS06705 or WP_026008425.1 or WP_016115000.1 or KOW_RS12095

114. isopentadecanoyl-phosphatidylserine decarboxylase, EC 4.1.1.65
   H+ + Phosphatidylserine (13-methyl-tetradecanoyl, iso-C15) => CO2 + Phosphatidylethanolamine (13-methyl-tetradecanoyl, iso-C15)  (cytosol)
   Genes: WP_016116394.1 or KOW_RS21875

115. isohexadecanoyl-glycerol-3-phosphate O-acyltransferase, EC 2.3.1.15
   Glycerol 3-phosphate + H+ + fa6coa,Iso-C16:0 CoA Isohexadecanoyl-CoA => 1-isohexadecanoyl-sn-glycerol 3-phosphate (14-methyl-pentadecanoyl, iso-C16) + CoA  (cytosol)
   Genes: (WP_033671174.1 or WP_016131792.1) or (KOW_RS17595 and KOW_RS19440)

116. isohexadecanoyl-1-acylglycerol-3-phosphate O-acyltransferase, EC 2.3.1.51
   1-isohexadecanoyl-sn-glycerol 3-phosphate (14-methyl-pentadecanoyl, iso-C16) + fa6coa,Iso-C16:0 CoA Isohexadecanoyl-CoA => CoA + H+ + 1,2-diisohexadecanoyl-sn-glycerol 3-phosphate (14-methyl-pentadecanoyl, iso-C16)  (cytosol)
   Genes: KOW_RS25275 or KOW_RS10540

117. isohexadecanoyl-phosphatidate cytidylyltransferase, EC 2.7.7.41
   CTP + H+ + 1,2-diisohexadecanoyl-sn-glycerol 3-phosphate (14-methyl-pentadecanoyl, iso-C16) => CDP-1,2-diisohexadecanoylglycerol (14-methyl-pentadecanoyl, iso-C16) + Diphosphate  (cytosol)
   Genes: WP_016115954.1 or KOW_RS19285

118. isohexadecanoyl-CDPdiacylglycerolsn-glycerol-3-phosphate 3-phosphatidyltransferase, EC 2.7.8.5
   CDP-1,2-diisohexadecanoylglycerol (14-methyl-pentadecanoyl, iso-C16) + Glycerol 3-phosphate => CMP + H+ + Phosphatidylglycerophosphate (14-methylpentadecanoyl, iso-C16)  (cytosol)
   Genes: KOW_RS19070 or WP_016115919.1

119. isohexadecanoyl-Phosphatidylglycerophosphate phosphohydrolase, EC 3.1.3.27
   H2O + Phosphatidylglycerophosphate (14-methylpentadecanoyl, iso-C16) => Phosphatidylglycerol (14-methylpentadecanoyl, iso-C16) + phosphate  (cytosol)
   Genes: WP_016112363.1 or (WP_016113898.1 or KOW_RS10825 or KOW_RS06085 or WP_016114758.1 or WP_016116749.1 or KOW_RS23905)

120. isohexadecanoyl-CDPdiacylglycerol-serine O-phosphatidyltransferase, EC 2.7.8.8
   CDP-1,2-diisohexadecanoylglycerol (14-methyl-pentadecanoyl, iso-C16) + L-serine => CMP + H+ + Phosphatidylserine (14-methyl-pentadecanoyl, iso-C16)  (cytosol)
   Genes: WP_026008425.1 or KOW_RS06705 or WP_016115000.1 or KOW_RS12095

121. isohexadecanoyl-phosphatidylserine decarboxylase, EC 4.1.1.65
   H+ + Phosphatidylserine (14-methyl-pentadecanoyl, iso-C16) => CO2 + Phosphatidylethanolamine (14-methyl-pentadecanoyl, iso-C16)  (cytosol)
   Genes: WP_016116394.1 or KOW_RS21875

122. isoheptadecanoyl-glycerol-3-phosphate O-acyltransferase, EC 2.3.1.15
   Glycerol 3-phosphate + fa11coa, Iso-C17:0 CoA Isoheptadecanoyl-CoA => 1-isoheptadecanoyl-sn-glycerol 3-phosphate (15-methyl-hexadecanoyl, iso-C17) + CoA  (cytosol)
   Genes: (WP_033671174.1 or WP_016131792.1) or (KOW_RS17595 and KOW_RS19440)

123. isoheptadecanoyl-1-acylglycerol-3-phosphate O-acyltransferase, EC 2.3.1.51
   1-isoheptadecanoyl-sn-glycerol 3-phosphate (15-methyl-hexadecanoyl, iso-C17) + fa11coa, Iso-C17:0 CoA Isoheptadecanoyl-CoA => CoA + 1,2-diisoheptadecanoyl-sn-glycerol 3-phosphate (15-methyl-hexadecanoyl, iso-C17)  (cytosol)
   Genes: KOW_RS10540 or KOW_RS25275

124. isoheptadecanoyl-phosphatidate cytidylyltransferase, EC 2.7.7.41
   CTP + H+ + 1,2-diisoheptadecanoyl-sn-glycerol 3-phosphate (15-methyl-hexadecanoyl, iso-C17) => CDP-1,2-diisoheptadecanoylglycerol (15-methyl-hexadecanoyl, iso-C17) + Diphosphate  (cytosol)
   Genes: KOW_RS19285 or WP_016115954.1

125. isoheptadecanoyl-CDPdiacylglycerolsn-glycerol-3-phosphate 3-phosphatidyltransferase, EC 2.7.8.5
   CDP-1,2-diisoheptadecanoylglycerol (15-methyl-hexadecanoyl, iso-C17) + Glycerol 3-phosphate => CMP + H+ + Phosphatidylglycerophosphate (15-methyl-hexadecanoyl, iso-C17)  (cytosol)
   Genes: WP_016115919.1 or KOW_RS19070

126. isoheptadecanoyl-Phosphatidylglycerophosphate phosphohydrolase, EC 3.1.3.27
   H2O + Phosphatidylglycerophosphate (15-methyl-hexadecanoyl, iso-C17) => Phosphatidylglycerol (15-methyl-hexadecanoyl, iso-C17) + phosphate  (cytosol)
   Genes: WP_016112363.1 or (WP_016114758.1 or WP_016113898.1 or KOW_RS10825 or KOW_RS06085 or WP_016116749.1 or KOW_RS23905)

127. isoheptadecanoyl-CDPdiacylglycerol-serine O-phosphatidyltransferase, EC 2.7.8.8
   CDP-1,2-diisoheptadecanoylglycerol (15-methyl-hexadecanoyl, iso-C17) + L-serine => CMP + H+ + Phosphatidylserine (15-methyl-hexadecanoyl, iso-C17)  (cytosol)
   Genes: KOW_RS12095 or WP_016115000.1 or WP_026008425.1 or KOW_RS06705

128. isoheptadecanoyl-phosphatidylserine decarboxylase, EC 4.1.1.65
   H+ + Phosphatidylserine (15-methyl-hexadecanoyl, iso-C17) => CO2 + Phosphatidylethanolamine (15-methyl-hexadecanoyl, iso-C17)  (cytosol)
   Genes: KOW_RS21875 or WP_016116394.1

129. isoheptadecanoyl-phosphatidic acid phosphatase, EC 3.1.3.4
   H2O + 1,2-diisoheptadecanoyl-sn-glycerol 3-phosphate (15-methyl-hexadecanoyl, iso-C17) => 1,2-Diisoheptadecanoyl-sn-glycerol + phosphate  (cytosol)

130. isoheptadecanoyl-Diacylglycerol kinase, EC 2.7.1.107
   1,2-Diisoheptadecanoyl-sn-glycerol + ATP => ADP + H+ + 1,2-diisoheptadecanoyl-sn-glycerol 3-phosphate (15-methyl-hexadecanoyl, iso-C17)  (cytosol)
   Genes: WP_003194652.1 or KOW_RS21690 or WP_016132046.1

131. glycerol-3-phosphate cytidylyltransferase, EC 2.7.7.39
   CTP + Glycerol 3-phosphate + H+ => CDPglycerol + Diphosphate  (cytosol)
   Genes: KOW_RS01430 or WP_003202099.1

132. Glycerol-3-Phosphate Dehydrogenase (NAD), EC 1.1.1.94
   Glycerol 3-phosphate + NAD+ <=> Dihydroxyacetone phosphate + H+ + NADH  (cytosol)
   Genes: (KOW_RS01415 or KOW_RS07125) or (KOW_RS01415 or KOW_RS07125)

133. Alkaline Phosphatase, EC 3.1.3.1
   Dihydroxyacetone phosphate + H2O => glycerone + phosphate  (cytosol)
   Genes: WP_016112437.1 or WP_016116811.1 or KOW_RS03525 or WP_033671108.1 or WP_016131407.1 or WP_016132365.1 or WP_016132053.1 or KOW_RS21900 or WP_016113366.1 or WP_016114592.1 or WP_016113231.1 or WP_016115129.1 or WP_016113735.1 or KOW_RS14560

134. dihydroxyacetone kinase, EC 2.7.1.29
   ATP + glycerone => ADP + Dihydroxyacetone phosphate + H+  (cytosol)
   Genes: KOW_RS01155 or WP_016116690.1

135. Acyl-CoA:glycerone-phosphate O-acyltransferase
   Acyl coenzyme A + Dihydroxyacetone phosphate <=> 1-acylglycerone 3-phosphate(2-) + CoA + H+  (cytosol)
   Genes: KOW_RS02035 or WP_016112760.1

136. glycerol-3-phosphate dehydrogenase (NADP), EC 1.1.1.94
   Glycerol 3-phosphate + NADP+ => Dihydroxyacetone phosphate + H+ + NADPH  (cytosol)
   Genes: (KOW_RS07125 or KOW_RS01415) or (KOW_RS07125 or KOW_RS01415)

137. glycerol-3-phosphate dehydrogenase (ubiquinone-8), EC 1.1.99.5
   Glycerol 3-phosphate + Ubiquinone-8 => Dihydroxyacetone phosphate + Ubiquinol-8  (cytosol)
   Genes: WP_016112653.1 or WP_016113655.1 or WP_016114088.1

138. glycerol-3-phosphate dehydrogenase (menaquinone-8), EC 1.1.99.5
   Glycerol 3-phosphate + Menaquinone 8 => Dihydroxyacetone phosphate + Menaquinol 8  (cytosol)
   Genes: KOW_RS04925

139. glycerol-3-phosphate dehydrogenase (demethylmenaquinone-8), EC 1.1.99.5
   2-Demethylmenaquinone 8 + Glycerol 3-phosphate => 2-Demethylmenaquinol 8 + Dihydroxyacetone phosphate  (cytosol)
   Genes: KOW_RS04925

140. glycerol 3 phosphate dehydrogenase FAD irreversible
   FAD + Glycerol 3-phosphate => Dihydroxyacetone phosphate + FADH2  (cytosol)
   Genes: KOW_RS04925 or (WP_016114088.1 or WP_016112653.1 or WP_016113655.1)

141. Phosphatidylserine syntase (n-C14:0), EC 2.7.8.8
   CDP-1,2-ditetradecanoylglycerol + L-serine => CMP + H+ + phosphatidylserine (ditetradecanoyl, n-C14:0)  (cytosol)
   Genes: KOW_RS12095 or WP_016115000.1 or KOW_RS06705 or WP_026008425.1

142. Phosphatidylserine decarboxylase (n-C14:0), EC 4.1.1.65
   H+ + phosphatidylserine (ditetradecanoyl, n-C14:0) => CO2 + phosphatidylethanolamine (ditetradecanoyl, n-C14:0)  (cytosol)
   Genes: WP_016116394.1 or KOW_RS21875

143. anteisopentadecanoyl-UDP-glucosyltransferase (monoglucosyl)
   1,2-Dianteisopentadecanoyl-sn-glycerol + UDPglucose <=> H+ + Monoglucosyl-1,2 dianteisopentadecanoylglycerol + UDP  (cytosol)
   Genes: KOW_RS26750

144. anteisopentadecanoyl-UDP-glucosyltransferase (diglucosyl)
   Monoglucosyl-1,2 dianteisopentadecanoylglycerol + UDPglucose <=> Diglucosyl-1,2 dianteisopentadecanoylglycerol + H+ + UDP  (cytosol)
   Genes: KOW_RS26750

145. apolipoprotein N acyl transferase, EC 2.3.1.-
   Acetyl-CoA + H2O + 2,3,4,5-Tetrahydrodipicolinate <=> N Acetyl L 2 amino 6 oxopimelate + CoA  (cytosol)
   Genes: 1085379.3.4568.peg

146. 6-carboxyhexanoate-CoA ligase, EC 6.2.1.14
   ATP + CoA + Pimelate => AMP + Pimeloyl-CoA + Diphosphate  (cytosol)

147. CTP:D-fructose-6-phosphate 1-phosphotransferase
   CTP + D-Fructose 6-phosphate <=> CDP + D-Fructose 1,6-bisphosphate + H+  (cytosol)
   Genes: KOW_RS02545 or WP_016116862.1 or KOW_RS02550

148. 1,2-Diacyl-3-beta-D-galactosyl-sn-glycerol acylhydrolase
   D-Galactosyldiacylglycerol + 2 H2O <=> Galactosylglycerol + 2 R total + 2 H+  (cytosol)
   Genes: KOW_RS12250

149. diacylglycerol kinase (n-C12:0), EC 2.7.1.107
   1,2-Diacyl-sn-glycerol (didodecanoyl, n-C12:0) + ATP => ADP + H+ + 1,2-didodecanoyl-sn-glycerol 3-phosphate  (cytosol)
   Genes: WP_016132046.1 or WP_003194652.1 or KOW_RS21690

150. diacylglycerol kinase (n-C14:0), EC 2.7.1.107
   1,2-Diacyl-sn-glycerol (ditetradecanoyl, n-C14:0) + ATP => ADP + H+ + 1,2-ditetradecanoyl-sn-glycerol 3-phosphate  (cytosol)
   Genes: WP_003194652.1 or KOW_RS21690 or WP_016132046.1

151. diacylglycerol kinase (n-C14:1), EC 2.7.1.107
   1,2-Diacyl-sn-glycerol (ditetradec-7-enoyl, n-C14:1) + ATP => ADP + H+ + 1,2-ditetradec-7-enoyl-sn-glycerol 3-phosphate  (cytosol)
   Genes: WP_003194652.1 or KOW_RS21690 or WP_016132046.1

152. diacylglycerol kinase (n-C16:0), EC 2.7.1.107
   1,2-Diacyl-sn-glycerol (dihexadecanoyl, n-C16:0) + ATP => ADP + H+ + 1,2-dihexadecanoyl-sn-glycerol 3-phosphate  (cytosol)
   Genes: KOW_RS21690 or WP_003194652.1 or WP_016132046.1

153. diacylglycerol kinase (n-C16:1), EC 2.7.1.107
   1,2-Diacyl-sn-glycerol (dihexadec-9-enoyl, n-C16:1) + ATP => ADP + H+ + 1,2-dihexadec-9-enoyl-sn-glycerol 3-phosphate  (cytosol)
   Genes: WP_003194652.1 or KOW_RS21690 or WP_016132046.1

154. diacylglycerol kinase (n-C18:1), EC 2.7.1.107
   1,2-Diacyl-sn-glycerol (dioctadec-11-enoyl, n-C18:1) + ATP => ADP + H+ + 1,2-dioctadec-11-enoyl-sn-glycerol 3-phosphate  (cytosol)
   Genes: WP_016132046.1 or KOW_RS21690 or WP_003194652.1

155. Ethanolamine-Phosphate Cytidylyltransferase, EC 2.7.7.14
   (2-Aminoethyl)phosphonate + CTP + H+ => CMP-2-aminoethylphosphonate + Diphosphate  (cytosol)
   Genes: KOW_RS21845

156. Glycerophosphodiester Phosphodiesterase (Glycerophosphocholine), EC 3.1.4.2, 3.1.4.46
   sn-Glycero-3-phosphocholine + H2O => Choline + Glycerol 3-phosphate + H+  (cytosol)
   Genes: (KOW_RS21050 or KOW_RS03165 or WP_016114981.1 or WP_016112730.1 or WP_016131177.1 or WP_016116251.1 or KOW_RS01875) or KOW_RS12000

157. Choline dehydrogenase (NADP)
   Choline + NADP+ <=> betaine aldehyde + H+ + NADPH  (cytosol)
   Genes: KOW_RS22000 or KOW_RS22900

158. Phosphatidylcholine:Sterol O-Acyltransferase, EC 2.3.1.43
   cholesterol + Phosphatidylcholine => lysophosphatidylcholine + cholesterol ester  (cytosol)
   Genes: KOW_RS20810 or WP_016113089.1 or WP_016131965.1

159. Lysolecithin 2,3-acylmutase
   2-Acyl-Sn-Glycero-3-Phosphocholine <=> lysophosphatidylcholine  (cytosol)
   Genes: KOW_RS25190 or WP_016116970.1

160. anteisopentadecanoyl-Diacylglycerol kinase, EC 2.7.1.107
   1,2-Dianteisopentadecanoyl-sn-glycerol + ATP => ADP + H+ + 1,2-dianteisopentadecanoyl-sn-glycerol 3-phosphate (12-methyl-tetradecanoyl, anteiso-C15)  (cytosol)
   Genes: KOW_RS21690 or WP_003194652.1 or WP_016132046.1

161. isohexadecanoyl-Diacylglycerol kinase, EC 2.7.1.107
   1,2-Diisohexadecanoyl-sn-glycerol + ATP => ADP + H+ + 1,2-diisohexadecanoyl-sn-glycerol 3-phosphate (14-methyl-pentadecanoyl, iso-C16)  (cytosol)
   Genes: WP_003194652.1 or KOW_RS21690 or WP_016132046.1

162. isopentadecanoyl-Diacylglycerol kinase, EC 2.7.1.107
   1,2-Diisopentadecanoyl-sn-glycerol + ATP => ADP + H+ + 1,2-diisopentadecanoyl-sn-glycerol 3-phosphate (13-methyl-tetradecanoyl, iso-C15)  (cytosol)
   Genes: KOW_RS21690 or WP_003194652.1 or WP_016132046.1

163. isotetradecanoyl-Diacylglycerol kinase, EC 2.7.1.107
   1,2-Diisotetradecanoyl-sn-glycerol + ATP => ADP + H+ + 1,2-diisotetradecanoyl-sn-glycerol 3-phosphate (12-methyl-tridecanoyl, iso-C14)  (cytosol)
   Genes: WP_016132046.1 or WP_003194652.1 or KOW_RS21690

164. Lysophospholipase L1 (2-acylglycerophosphoethanolamine, n-C12:0), EC 3.1.1.5
   1-Acyl-sn-glycero-3-phosphoethanolamine (n-C12:0) + H2O => laurate + sn-Glycero-3-phosphoethanolamine + H+  (cytosol)
   Genes: (KOW_RS23895 or KOW_RS08885) or (WP_016114416.1 or WP_016116747.1)

165. Glycerophosphodiester phosphodiesterase (Glycerophosphoethanolamine), EC 3.1.4.46
   sn-Glycero-3-phosphoethanolamine + H2O => Ethanolamine + Glycerol 3-phosphate + H+  (cytosol)
   Genes: (WP_016116251.1 or KOW_RS01875 or KOW_RS03165 or KOW_RS21050 or WP_016131177.1 or WP_016112730.1 or WP_016114981.1) or KOW_RS12000

166. Lysophospholipase L1 (2-acylglycerophosphoethanolamine, n-C14:0), EC 3.1.1.5
   1-Acyl-sn-glycero-3-phosphoethanolamine (n-C14:0) + H2O => sn-Glycero-3-phosphoethanolamine + H+ + tetradecanoate (n-C14:0)  (cytosol)
   Genes: (KOW_RS08885 or KOW_RS23895) or (WP_016116747.1 or WP_016114416.1)

167. Lysophospholipase L1 (2-acylglycerophosphoethanolamine, n-C14:1), EC 3.1.1.5
   1-Acyl-sn-glycero-3-phosphoethanolamine (n-C14:1) + H2O => sn-Glycero-3-phosphoethanolamine + H+ + tetradecenoate (n-C14:1)  (cytosol)
   Genes: (KOW_RS23895 or KOW_RS08885) or (WP_016114416.1 or WP_016116747.1)

168. Lysophospholipase L1 (2-acylglycerophosphoethanolamine, n-C16:0), EC 3.1.1.5
   1-Acyl-sn-glycero-3-phosphoethanolamine (n-C16:0) + H2O => sn-Glycero-3-phosphoethanolamine + H+ + Hexadecanoate (n-C16:0)  (cytosol)
   Genes: (KOW_RS23895 or KOW_RS08885) or (WP_016114416.1 or WP_016116747.1)

169. Lysophospholipase L1 (2-acylglycerophosphoethanolamine, n-C16:1), EC 3.1.1.5
   1-Acyl-sn-glycero-3-phosphoethanolamine (n-C16:1) + H2O => sn-Glycero-3-phosphoethanolamine + H+ + Hexadecenoate (n-C16:1)  (cytosol)
   Genes: (KOW_RS23895 or KOW_RS08885) or (WP_016114416.1 or WP_016116747.1)

170. Lysophospholipase L1 (2-acylglycerophosphoethanolamine, n-C18:0), EC 3.1.1.5
   1-Acyl-sn-glycero-3-phosphoethanolamine (n-C18:0) + H2O => sn-Glycero-3-phosphoethanolamine + H+ + octadecanoate (n-C18:0)  (cytosol)
   Genes: (KOW_RS23895 or KOW_RS08885) or (WP_016116747.1 or WP_016114416.1)

171. Lysophospholipase L1 (2-acylglycerophosphoethanolamine, n-C18:1), EC 3.1.1.5
   1-Acyl-sn-glycero-3-phosphoethanolamine (n-C18:1) + H2O => sn-Glycero-3-phosphoethanolamine + H+ + octadecenoate (n-C18:1)  (cytosol)
   Genes: (KOW_RS08885 or KOW_RS23895) or (WP_016114416.1 or WP_016116747.1)

172. Lysophospholipase L1 (2-acylglycerophosphoglycerol, n-C12:0), EC 3.1.1.5
   1-Acyl-sn-glycero-3-phosphoglycerol (n-C12:0) + H2O => laurate + Glycerophosphoglycerol + H+  (cytosol)
   Genes: (KOW_RS23895 or KOW_RS08885) or (WP_016114416.1 or WP_016116747.1)

173. Glycerophosphodiester phosphodiesterase (Glycerophosphoglycerol), EC 3.1.4.46
   Glycerophosphoglycerol + H2O => Glycerol 3-phosphate + Glycerol + H+  (cytosol)
   Genes: (WP_016116251.1 or KOW_RS01875 or KOW_RS03165 or KOW_RS21050 or WP_016131177.1 or WP_016112730.1 or WP_016114981.1) or KOW_RS12000

174. Lysophospholipase L1 (2-acylglycerophosphoglycerol, n-C14:0), EC 3.1.1.5
   1-Acyl-sn-glycero-3-phosphoglycerol (n-C14:0) + H2O => Glycerophosphoglycerol + H+ + tetradecanoate (n-C14:0)  (cytosol)
   Genes: (KOW_RS23895 or KOW_RS08885) or (WP_016114416.1 or WP_016116747.1)

175. Lysophospholipase L1 (2-acylglycerophosphoglycerol, n-C14:1), EC 3.1.1.5
   1-Acyl-sn-glycero-3-phosphoglycerol (n-C14:1) + H2O => Glycerophosphoglycerol + H+ + tetradecenoate (n-C14:1)  (cytosol)
   Genes: (KOW_RS23895 or KOW_RS08885) or (WP_016116747.1 or WP_016114416.1)

176. Lysophospholipase L1 (2-acylglycerophosphoglycerol, n-C16:0), EC 3.1.1.5
   1-Acyl-sn-glycero-3-phosphoglycerol (n-C16:0) + H2O => Glycerophosphoglycerol + H+ + Hexadecanoate (n-C16:0)  (cytosol)
   Genes: (KOW_RS23895 or KOW_RS08885) or (WP_016114416.1 or WP_016116747.1)

177. Lysophospholipase L1 (2-acylglycerophosphoglycerol, n-C16:1), EC 3.1.1.5
   1-Acyl-sn-glycero-3-phosphoglycerol (n-C16:1) + H2O => Glycerophosphoglycerol + H+ + Hexadecenoate (n-C16:1)  (cytosol)
   Genes: (KOW_RS08885 or KOW_RS23895) or (WP_016114416.1 or WP_016116747.1)

178. Lysophospholipase L1 (2-acylglycerophosphoglycerol, n-C18:0), EC 3.1.1.5
   1-Acyl-sn-glycero-3-phosphoglycerol (n-C18:0) + H2O => Glycerophosphoglycerol + H+ + octadecanoate (n-C18:0)  (cytosol)
   Genes: (KOW_RS23895 or KOW_RS08885) or (WP_016116747.1 or WP_016114416.1)

179. Lysophospholipase L1 (2-acylglycerophosphoglycerol, n-C18:1), EC 3.1.1.5
   1-Acyl-sn-glycero-3-phosphoglycerol (n-C18:1) + H2O => Glycerophosphoglycerol + H+ + octadecenoate (n-C18:1)  (cytosol)
   Genes: (KOW_RS23895 or KOW_RS08885) or (WP_016114416.1 or WP_016116747.1)

180. Lysophospholipase L2 (2-acylglycerophosphotidate, n-C12:0), EC 3.1.1.5
   2-dodecanoyl-sn-glycerol 3-phosphate + H2O => laurate + Glycerol 3-phosphate + 2 H+  (cytosol)
   Genes: (KOW_RS08885 or KOW_RS23895) or (WP_016114416.1 or WP_016116747.1)

181. Lysophospholipase L2 (2-acylglycerophosphotidate, n-C14:0), EC 3.1.1.5
   2-tetradecanoyl-sn-glycerol 3-phosphate + H2O => Glycerol 3-phosphate + 2 H+ + tetradecanoate (n-C14:0)  (cytosol)
   Genes: (KOW_RS08885 or KOW_RS23895) or (WP_016116747.1 or WP_016114416.1)

182. Lysophospholipase L2 (2-acylglycerophosphotidate, n-C14:1), EC 3.1.1.5
   2-tetradec-7-enoyl-sn-glycerol 3-phosphate + H2O => Glycerol 3-phosphate + 2 H+ + tetradecenoate (n-C14:1)  (cytosol)
   Genes: (KOW_RS08885 or KOW_RS23895) or (WP_016114416.1 or WP_016116747.1)

183. Lysophospholipase L2 (2-acylglycerophosphotidate, n-C16:0), EC 3.1.1.5
   2-hexadecanoyl-sn-glycerol 3-phosphate + H2O => Glycerol 3-phosphate + 2 H+ + Hexadecanoate (n-C16:0)  (cytosol)
   Genes: (KOW_RS08885 or KOW_RS23895) or (WP_016114416.1 or WP_016116747.1)

184. Lysophospholipase L2 (2-acylglycerophosphotidate, n-C16:1), EC 3.1.1.5
   2-hexadec-9-enoyl-sn-glycerol 3-phosphate + H2O => Glycerol 3-phosphate + 2 H+ + Hexadecenoate (n-C16:1)  (cytosol)
   Genes: (KOW_RS23895 or KOW_RS08885) or (WP_016114416.1 or WP_016116747.1)

185. Lysophospholipase L2 (2-acylglycerophosphotidate, n-C18:0), EC 3.1.1.5
   2-octadecanoyl-sn-glycerol 3-phosphate + H2O => Glycerol 3-phosphate + 2 H+ + octadecanoate (n-C18:0)  (cytosol)
   Genes: (KOW_RS23895 or KOW_RS08885) or (WP_016116747.1 or WP_016114416.1)

186. Lysophospholipase L2 (2-acylglycerophosphotidate, n-C18:1), EC 3.1.1.5
   2-octadec-11-enoyl-sn-glycerol 3-phosphate + H2O => Glycerol 3-phosphate + 2 H+ + octadecenoate (n-C18:1)  (cytosol)
   Genes: (KOW_RS08885 or KOW_RS23895) or (WP_016116747.1 or WP_016114416.1)

187. Lysophospholipase L2 (2-acylglycerophosphoethanolamine, n-C12:0), EC 3.1.1.5
   2-Acyl-sn-glycero-3-phosphoethanolamine (n-C12:0) + H2O => laurate + sn-Glycero-3-phosphoethanolamine + H+  (cytosol)
   Genes: (KOW_RS23895 or KOW_RS08885) or (WP_016114416.1 or WP_016116747.1)

188. Lysophospholipase L2 (2-acylglycerophosphoethanolamine, n-C14:0), EC 3.1.1.5
   2-Acyl-sn-glycero-3-phosphoethanolamine (n-C14:0) + H2O => sn-Glycero-3-phosphoethanolamine + H+ + tetradecanoate (n-C14:0)  (cytosol)
   Genes: (KOW_RS08885 or KOW_RS23895) or (WP_016114416.1 or WP_016116747.1)

189. Lysophospholipase L2 (2-acylglycerophosphoethanolamine, n-C14:1), EC 3.1.1.5
   2-Acyl-sn-glycero-3-phosphoethanolamine (n-C14:1) + H2O => sn-Glycero-3-phosphoethanolamine + H+ + tetradecenoate (n-C14:1)  (cytosol)
   Genes: (KOW_RS23895 or KOW_RS08885) or (WP_016114416.1 or WP_016116747.1)

190. Lysophospholipase L2 (2-acylglycerophosphoethanolamine, n-C16:0), EC 3.1.1.5
   2-Acyl-sn-glycero-3-phosphoethanolamine (n-C16:0) + H2O => sn-Glycero-3-phosphoethanolamine + H+ + Hexadecanoate (n-C16:0)  (cytosol)
   Genes: (KOW_RS23895 or KOW_RS08885) or (WP_016114416.1 or WP_016116747.1)

191. Lysophospholipase L2 (2-acylglycerophosphoethanolamine, n-C16:1), EC 3.1.1.5
   2-Acyl-sn-glycero-3-phosphoethanolamine (n-C16:1) + H2O => sn-Glycero-3-phosphoethanolamine + H+ + Hexadecenoate (n-C16:1)  (cytosol)
   Genes: (KOW_RS08885 or KOW_RS23895) or (WP_016116747.1 or WP_016114416.1)

192. Lysophospholipase L2 (2-acylglycerophosphoethanolamine, n-C18:0), EC 3.1.1.5
   2-Acyl-sn-glycero-3-phosphoethanolamine (n-C18:0) + H2O => sn-Glycero-3-phosphoethanolamine + H+ + octadecanoate (n-C18:0)  (cytosol)
   Genes: (KOW_RS08885 or KOW_RS23895) or (WP_016114416.1 or WP_016116747.1)

193. Lysophospholipase L2 (2-acylglycerophosphoethanolamine, n-C18:1), EC 3.1.1.5
   2-Acyl-sn-glycero-3-phosphoethanolamine (n-C18:1) + H2O => sn-Glycero-3-phosphoethanolamine + H+ + octadecenoate (n-C18:1)  (cytosol)
   Genes: (KOW_RS23895 or KOW_RS08885) or (WP_016116747.1 or WP_016114416.1)

194. Lysophospholipase L2 (2-acylglycerophosphoglycerol, n-C12:0), EC 3.1.1.5
   2-Acyl-sn-glycero-3-phosphoglycerol (n-C12:0) + H2O => laurate + Glycerophosphoglycerol + H+  (cytosol)
   Genes: (KOW_RS08885 or KOW_RS23895) or (WP_016116747.1 or WP_016114416.1)

195. Lysophospholipase L2 (2-acylglycerophosphoglycerol, n-C14:0), EC 3.1.1.5
   2-Acyl-sn-glycero-3-phosphoglycerol (n-C14:0) + H2O => Glycerophosphoglycerol + H+ + tetradecanoate (n-C14:0)  (cytosol)
   Genes: (KOW_RS08885 or KOW_RS23895) or (WP_016114416.1 or WP_016116747.1)

196. Lysophospholipase L2 (2-acylglycerophosphoglycerol, n-C14:1), EC 3.1.1.5
   2-Acyl-sn-glycero-3-phosphoglycerol (n-C14:1) + H2O => Glycerophosphoglycerol + H+ + tetradecenoate (n-C14:1)  (cytosol)
   Genes: (KOW_RS23895 or KOW_RS08885) or (WP_016116747.1 or WP_016114416.1)

197. Lysophospholipase L2 (2-acylglycerophosphoglycerol, n-C16:0), EC 3.1.1.5
   2-Acyl-sn-glycero-3-phosphoglycerol (n-C16:0) + H2O => Glycerophosphoglycerol + H+ + Hexadecanoate (n-C16:0)  (cytosol)
   Genes: (KOW_RS23895 or KOW_RS08885) or (WP_016116747.1 or WP_016114416.1)

198. Lysophospholipase L2 (2-acylglycerophosphoglycerol, n-C16:1), EC 3.1.1.5
   2-Acyl-sn-glycero-3-phosphoglycerol (n-C16:1) + H2O => Glycerophosphoglycerol + H+ + Hexadecenoate (n-C16:1)  (cytosol)
   Genes: (KOW_RS08885 or KOW_RS23895) or (WP_016116747.1 or WP_016114416.1)

199. Lysophospholipase L2 (2-acylglycerophosphoglycerol, n-C18:0), EC 3.1.1.5
   2-Acyl-sn-glycero-3-phosphoglycerol (n-C18:0) + H2O => Glycerophosphoglycerol + H+ + octadecanoate (n-C18:0)  (cytosol)
   Genes: (KOW_RS23895 or KOW_RS08885) or (WP_016116747.1 or WP_016114416.1)

200. Lysophospholipase L2 (2-acylglycerophosphoglycerol, n-C18:1), EC 3.1.1.5
   2-Acyl-sn-glycero-3-phosphoglycerol (n-C18:1) + H2O => Glycerophosphoglycerol + H+ + octadecenoate (n-C18:1)  (cytosol)
   Genes: (KOW_RS08885 or KOW_RS23895) or (WP_016116747.1 or WP_016114416.1)

201. CTP:N-methylethanolamine-phosphate cytidylyltransferase
   N-methylethanolaminium phosphate(1-) + CTP + H+ <=> CDP-N-methylethanolamine + Diphosphate  (cytosol)
   Genes: WP_016116937.1 or KOW_RS18640

202. Phosphoethanolamine Cytidyltransferase, EC 2.7.7.14
   CTP + O-phosphonatoethanaminium(1-) + H+ => CDP-ethanolamine(1-) + Diphosphate  (cytosol)
   Genes: KOW_RS21845

203. Alkyl Acylglycerol Phosphoethanolamine Transferase
   1-alkyl 2-acylglycerol + CDP-ethanolamine(1-) + H+ => 1-alkyl 2-acylglycerol 3-phosphoethanolamine + CMP + H2O  (cytosol)
   Genes: WP_016116035.1 or KOW_RS19760